A KEGG organism pathway
Organism: Ferroplasma acidiphilum (Prokaryotes > Archaea > Thermoplasmatota > Ferroplasma)
Derived from the reference map by orthology, which does not show that the pathway is active here.

Reaction sequence 1
Step 1: Glycerone phosphate <=> D-Glyceraldehyde 3-phosphate. D-Glyceraldehyde 3-phosphate <=> Glycerone phosphate (R01015, EC 5.3.1.1). Catalysed by triosephosphate isomerase (TIM): FAD_0107.
Step 2: D-Glyceraldehyde 3-phosphate <=> 3-Phospho-D-glyceroyl phosphate. D-Glyceraldehyde 3-phosphate + Orthophosphate + NAD+ <=> 3-Phospho-D-glyceroyl phosphate + NADH + H+ (R01061, EC 1.2.1.59). Catalysed by glyceraldehyde-3-phosphate dehydrogenase (NAD(P)+) (phosphorylating): FAD_0549. Alternatively: D-Glyceraldehyde 3-phosphate + Orthophosphate + NADP+ <=> 3-Phospho-D-glyceroyl phosphate + NADPH + H+ (R01063, EC 1.2.1.59). Catalysed by glyceraldehyde-3-phosphate dehydrogenase (NAD(P)+) (phosphorylating): FAD_0549.
Step 3: 3-Phospho-D-glyceroyl phosphate <=> 3-Phospho-D-glycerate. ATP + 3-Phospho-D-glycerate <=> ADP + 3-Phospho-D-glyceroyl phosphate (R01512, EC 2.7.2.3). Catalysed by phosphoglycerate kinase: pgk (FAD_0399).
Step 4: 3-Phospho-D-glycerate <=> 2-Phospho-D-glycerate. 2-Phospho-D-glycerate <=> 3-Phospho-D-glycerate (R01518, EC 5.4.2.11, 5.4.2.12). Catalysed by 2,3-bisphosphoglycerate-dependent phosphoglycerate mutase: FAD_0425, FAD_1169, FAD_1350; 2,3-bisphosphoglycerate-independent phosphoglycerate mutase: FAD_0440.
Step 5: 2-Phospho-D-glycerate <=> Phosphoenolpyruvate. 2-Phospho-D-glycerate <=> Phosphoenolpyruvate + H2O (R00658, EC 4.2.1.11). Catalysed by enolase 1/2/3: FAD_0349.
Step 6: Phosphoenolpyruvate => Pyruvate. ATP + Pyruvate <=> ADP + Phosphoenolpyruvate (R00200, EC 2.7.1.40). Catalysed by pyruvate kinase: FAD_1603.

Reaction sequence 2
Step 1: D-Fructose 6-phosphate + D-Glyceraldehyde 3-phosphate <=> D-Erythrose 4-phosphate + D-Xylulose 5-phosphate (R01067, EC 2.2.1.1). Catalysed by transketolase: FAD_1476, FAD_1477.
Step 2: D-Erythrose 4-phosphate + D-Fructose 6-phosphate <=> Sedoheptulose 7-phosphate + D-Glyceraldehyde 3-phosphate. Sedoheptulose 7-phosphate + D-Glyceraldehyde 3-phosphate <=> D-Erythrose 4-phosphate + D-Fructose 6-phosphate (R08575, EC 2.2.1.2). Catalysed by transaldolase: FAD_1201, FAD_1475.
Step 3: Sedoheptulose 7-phosphate + D-Glyceraldehyde 3-phosphate <=> D-Ribose 5-phosphate + D-Xylulose 5-phosphate (R01641, EC 2.2.1.1). Catalysed by transketolase: FAD_1476, FAD_1477.
Step 4: D-Xylulose 5-phosphate <=> D-Ribulose 5-phosphate. D-Ribulose 5-phosphate <=> D-Xylulose 5-phosphate (R01529, EC 5.1.3.1). Catalysed by ribulose-phosphate 3-epimerase: FAD_0295.
Step 5: D-Ribulose 5-phosphate <=> D-Ribose 5-phosphate. D-Ribose 5-phosphate <=> D-Ribulose 5-phosphate (R01056, EC 5.3.1.6). Catalysed by ribose 5-phosphate isomerase A: FAD_1733.

Reaction sequence 3
Step 1: Glycine + Lipoylprotein <=> [Protein]-S8-aminomethyldihydrolipoyllysine + CO2 (R03425, EC 1.4.4.2). Catalysed by glycine cleavage system P protein (glycine dehydrogenase) subunit 1: FAD_0450; glycine cleavage system P protein (glycine dehydrogenase) subunit 2: FAD_0451.
Step 2: [Protein]-S8-aminomethyldihydrolipoyllysine + Tetrahydrofolate <=> Dihydrolipoylprotein + 5,10-Methylenetetrahydrofolate + Ammonia (R04125, EC 2.1.2.10). Catalysed by glycine cleavage system T protein (aminomethyltransferase): FAD_1832.
Step 3: Dihydrolipoylprotein => Lipoylprotein. Dihydrolipoylprotein + NAD+ <=> Lipoylprotein + NADH + H+ (R03815, EC 1.8.1.4). Catalysed by dihydrolipoyl dehydrogenase: FAD_1759.
Step 4: From the substrate of step 2: Glycine + Tetrahydrofolate => Ammonia + 5,10-Methylenetetrahydrofolate. Glycine + Tetrahydrofolate + NAD+ <=> 5,10-Methylenetetrahydrofolate + Ammonia + CO2 + NADH + H+ (R01221, EC 1.4.1.27). Catalysed by glycine cleavage system P protein (glycine dehydrogenase) subunit 1: FAD_0450; glycine cleavage system P protein (glycine dehydrogenase) subunit 2: FAD_0451; dihydrolipoyl dehydrogenase: FAD_1759; glycine cleavage system T protein (aminomethyltransferase): FAD_1832; glycine cleavage system H protein: FAD_0112.

Reaction sequence 4
Step 1: Oxaloacetate + Acetyl-CoA <=> Citrate. Citrate + CoA <=> Acetyl-CoA + H2O + Oxaloacetate (R00351, EC 2.3.3.1). Catalysed by citrate synthase: FAD_1100, FAD_1165.
Step 2: Citrate => Isocitrate. Citrate <=> cis-Aconitate + H2O (R01325, EC 4.2.1.3). Catalysed by aconitate hydratase: FAD_0701. Then: Isocitrate <=> cis-Aconitate + H2O (R01900, EC 4.2.1.3). Catalysed by aconitate hydratase: FAD_0701. Alternatively: Citrate <=> Isocitrate (R01324, EC 4.2.1.3). Catalysed by aconitate hydratase: FAD_0701.
Step 3: Isocitrate => 2-Oxoglutarate. Isocitrate + NADP+ <=> Oxalosuccinate + NADPH + H+ (R01899, EC 1.1.1.42). Catalysed by isocitrate dehydrogenase: FAD_1287, FAD_1632. Then: Oxalosuccinate <=> 2-Oxoglutarate + CO2 (R00268, EC 1.1.1.42). Catalysed by isocitrate dehydrogenase: FAD_1287, FAD_1632. Alternatively: Isocitrate + NADP+ <=> 2-Oxoglutarate + CO2 + NADPH + H+ (R00267, EC 1.1.1.42). Catalysed by isocitrate dehydrogenase: FAD_1287, FAD_1632.

Reaction sequence 5
Step 1: Phosphoenolpyruvate + CO2 => Oxaloacetate. Orthophosphate + Oxaloacetate <=> H2O + Phosphoenolpyruvate + CO2 (R00345, EC 4.1.1.31). Catalysed by phosphoenolpyruvate carboxylase: FAD_1044.
Step 2: Oxaloacetate <=> (S)-Malate. (S)-Malate + NAD+ <=> Oxaloacetate + NADH + H+ (R00342, EC 1.1.1.37). Catalysed by malate dehydrogenase: FAD_0718.

Reaction sequence 6 (genes listed for only part of it)
Step 1: CO2 + D-Ribulose 1,5-bisphosphate => 3-Phospho-D-glycerate. Reaction R00024. No gene is listed for this step.
Step 2: 3-Phospho-D-glycerate <=> 3-Phospho-D-glyceroyl phosphate. Reaction R01512 (pgk), as in step 3 of reaction sequence 1.
Step 3: 3-Phospho-D-glyceroyl phosphate <=> D-Glyceraldehyde 3-phosphate. Reaction R01061 (FAD_0549), as in step 2 of reaction sequence 1. Alternatively: Reaction R01063 (FAD_0549), as in step 2 of reaction sequence 1.
Step 4: D-Glyceraldehyde 3-phosphate <=> Glycerone phosphate. Reaction R01015 (FAD_0107), as in step 1 of reaction sequence 1.
Step 5: D-Glyceraldehyde 3-phosphate + Glycerone phosphate <=> D-Fructose 1,6-bisphosphate. D-Fructose 1,6-bisphosphate <=> Glycerone phosphate + D-Glyceraldehyde 3-phosphate (R01068, EC 4.1.2.13). Catalysed by fructose 1,6-bisphosphate aldolase/phosphatase: FAD_0332.
Step 6: D-Fructose 1,6-bisphosphate => D-Fructose 6-phosphate. D-Fructose 1,6-bisphosphate + H2O <=> D-Fructose 6-phosphate + Orthophosphate (R00762, EC 3.1.3.11). Catalysed by fructose 1,6-bisphosphate aldolase/phosphatase: FAD_0332.
Step 7: D-Fructose 6-phosphate + D-Glyceraldehyde 3-phosphate <=> D-Erythrose 4-phosphate + D-Xylulose 5-phosphate. Reaction R01067 (FAD_1476, FAD_1477), as in step 1 of reaction sequence 2.
Step 8: D-Erythrose 4-phosphate + Glycerone phosphate => Sedoheptulose 1,7-bisphosphate. Reaction R01829. No gene is listed for this step.
Step 9: From the product of step 7: D-Erythrose 4-phosphate + D-Fructose 6-phosphate <=> Sedoheptulose 7-phosphate + D-Glyceraldehyde 3-phosphate. Reaction R08575 (FAD_1201, FAD_1475), as in step 2 of reaction sequence 2.
Step 10: From the product of step 8: Sedoheptulose 1,7-bisphosphate => Sedoheptulose 7-phosphate. Reaction R01845. No gene is listed for this step.
Step 11: Sedoheptulose 7-phosphate + D-Glyceraldehyde 3-phosphate <=> D-Ribose 5-phosphate + D-Xylulose 5-phosphate. Reaction R01641 (FAD_1476, FAD_1477), as in step 3 of reaction sequence 2.
Step 12: D-Ribose 5-phosphate <=> D-Ribulose 5-phosphate. Reaction R01056 (FAD_1733), as in step 5 of reaction sequence 2.
Step 13: From the product of step 11: D-Xylulose 5-phosphate <=> D-Ribulose 5-phosphate. Reaction R01529 (FAD_0295), as in step 4 of reaction sequence 2.
Step 14: D-Ribulose 5-phosphate => D-Ribulose 1,5-bisphosphate. Reaction R01523. No gene is listed for this step.

Reaction sequence 7 (genes listed for only part of it)
Step 1: Acetyl-CoA <=> Pyruvate. 2 Reduced ferredoxin + Acetyl-CoA + CO2 + 2 H+ <=> 2 Oxidized ferredoxin + Pyruvate + CoA (R01196, EC 1.2.7.11). Catalysed by 2-oxoglutarate/2-oxoacid ferredoxin oxidoreductase subunit alpha: FAD_0567, FAD_0712; 2-oxoglutarate/2-oxoacid ferredoxin oxidoreductase subunit beta: FAD_0568, FAD_0713.
Step 2: Pyruvate => Phosphoenolpyruvate. ATP + Pyruvate + H2O <=> AMP + Phosphoenolpyruvate + Orthophosphate (R00199, EC 2.7.9.2). Catalysed by pyruvate, water dikinase: FAD_1233.
Step 3: Phosphoenolpyruvate => Oxaloacetate. Reaction R00345 (FAD_1044), as in step 1 of reaction sequence 5.
Step 4: Oxaloacetate <=> (S)-Malate. Reaction R00342 (FAD_0718), as in step 2 of reaction sequence 5.
Step 5: (S)-Malate <=> Fumarate. Reaction R01082. No gene is listed for this step.
Step 6: Fumarate <=> Succinate. Quinone + Succinate <=> Hydroquinone + Fumarate (R02164, EC 1.3.5.1). Catalysed by succinate dehydrogenase flavoprotein subunit: FAD_0717; succinate dehydrogenase iron-sulfur subunit: FAD_0716; succinate dehydrogenase cytochrome b subunit: FAD_0715; succinate dehydrogenase subunit D: FAD_0714.
Step 7: Succinate <=> Succinyl-CoA. ATP + Succinate + CoA <=> ADP + Orthophosphate + Succinyl-CoA (R00405, EC 6.2.1.5). Catalysed by succinyl-CoA synthetase alpha subunit: FAD_0710; succinyl-CoA synthetase beta subunit: FAD_0709.
Step 8: Succinyl-CoA => Succinate semialdehyde. Reaction R09280. No gene is listed for this step.
Step 9: Succinate semialdehyde <=> 4-Hydroxybutanoic acid. Reaction R09281. No gene is listed for this step.
Step 10: 4-Hydroxybutanoic acid => 4-Hydroxybutyryl-CoA. Reaction R09279. No gene is listed for this step.
Step 11: 4-Hydroxybutyryl-CoA <=> Crotonoyl-CoA. 4-Hydroxybutyryl-CoA <=> Crotonoyl-CoA + H2O (R10782, EC 4.2.1.120). Catalysed by 4-hydroxybutyryl-CoA dehydratase / vinylacetyl-CoA-Delta-isomerase: FAD_1294.
Step 12: Crotonoyl-CoA <=> (S)-3-Hydroxybutanoyl-CoA. (S)-3-Hydroxybutanoyl-CoA <=> Crotonoyl-CoA + H2O (R03026, EC 4.2.1.17). Catalysed by enoyl-CoA hydratase / 3-hydroxyacyl-CoA dehydrogenase: FAD_0511.
Step 13: (S)-3-Hydroxybutanoyl-CoA <=> Acetoacetyl-CoA. (S)-3-Hydroxybutanoyl-CoA + NAD+ <=> Acetoacetyl-CoA + NADH + H+ (R01975, EC 1.1.1.35). Catalysed by enoyl-CoA hydratase / 3-hydroxyacyl-CoA dehydrogenase: FAD_0511.
Step 14: Acetoacetyl-CoA <=> Acetyl-CoA. 2 Acetyl-CoA <=> CoA + Acetoacetyl-CoA (R00238, EC 2.3.1.9). Catalysed by acetyl-CoA C-acetyltransferase: FAD_0051, FAD_1242, FAD_1550.

Reaction sequence 8 (genes listed for only part of it)
Step 1: alpha-D-Glucose => alpha-D-Glucose 6-phosphate. ATP + alpha-D-Glucose <=> ADP + alpha-D-Glucose 6-phosphate (R01786, EC 2.7.1.2). Catalysed by glucokinase: FAD_0277.
Step 2: alpha-D-Glucose 6-phosphate <=> D-Fructose 6-phosphate (R13199, EC 5.3.1.9). Catalysed by glucose/mannose-6-phosphate isomerase: FAD_0562.
Step 3: D-Fructose 6-phosphate => D-Fructose 1,6-bisphosphate. Reaction R00756 or R05805. No gene is listed for this step.
Step 4: D-Fructose 1,6-bisphosphate <=> Glycerone phosphate + D-Glyceraldehyde 3-phosphate. Reaction R01068 (FAD_0332), as in step 5 of reaction sequence 6.
Step 5: Glycerone phosphate <=> D-Glyceraldehyde 3-phosphate. Reaction R01015 (FAD_0107), as in step 1 of reaction sequence 1.
Step 6: D-Glyceraldehyde 3-phosphate <=> 3-Phospho-D-glyceroyl phosphate. Reaction R01061 (FAD_0549), as in step 2 of reaction sequence 1. Alternatively: Reaction R01063 (FAD_0549), as in step 2 of reaction sequence 1.
Step 7: 3-Phospho-D-glyceroyl phosphate <=> 3-Phospho-D-glycerate. Reaction R01512 (pgk), as in step 3 of reaction sequence 1.
Step 8: 3-Phospho-D-glycerate <=> 2-Phospho-D-glycerate. Reaction R01518 (FAD_0425, FAD_1169, FAD_1350, FAD_0440), as in step 4 of reaction sequence 1.
Step 9: 2-Phospho-D-glycerate <=> Phosphoenolpyruvate. Reaction R00658 (FAD_0349), as in step 5 of reaction sequence 1.
Step 10: Phosphoenolpyruvate => Pyruvate. Reaction R00200 (FAD_1603), as in step 6 of reaction sequence 1.

Reaction sequence 9 (genes listed for only part of it)
Step 1: Glycine => L-Serine. 5,10-Methylenetetrahydrofolate + Glycine + H2O <=> Tetrahydrofolate + L-Serine (R00945, EC 2.1.2.1). Catalysed by glycine hydroxymethyltransferase: FAD_0643, FAD_1713.
Step 2: L-Serine => Hydroxypyruvate. Reaction R00588. No gene is listed for this step.
Step 3: Hydroxypyruvate => D-Glycerate. Reaction R01388. No gene is listed for this step.
Step 4: D-Glycerate => 2-Phospho-D-glycerate. D-Glycerate + ATP <=> 2-Phospho-D-glycerate + ADP (R08572, EC 2.7.1.165). Catalysed by glycerate 2-kinase: FAD_0831.
Step 5: 2-Phospho-D-glycerate <=> Phosphoenolpyruvate. Reaction R00658 (FAD_0349), as in step 5 of reaction sequence 1.
Step 6: Phosphoenolpyruvate => Oxaloacetate. Reaction R00345 (FAD_1044), as in step 1 of reaction sequence 5.
Step 7: Oxaloacetate <=> (S)-Malate. Reaction R00342 (FAD_0718), as in step 2 of reaction sequence 5.
Step 8: (S)-Malate => L-Malyl-CoA. Reaction R01256. No gene is listed for this step.
Step 9: L-Malyl-CoA <=> Glyoxylate. Reaction R00473. No gene is listed for this step.
Step 10: Glyoxylate => Glycine. Reaction R00588. No gene is listed for this step.

Reaction sequence 10 (genes listed for only part of it)
Step 1: D-Gluconic acid => 2-Dehydro-3-deoxy-D-gluconate. D-Gluconic acid <=> 2-Dehydro-3-deoxy-D-gluconate + H2O (R01538, EC 4.2.1.140). Catalysed by gluconate/galactonate dehydratase: FAD_1816.
Step 2: 2-Dehydro-3-deoxy-D-gluconate => 2-Dehydro-3-deoxy-6-phospho-D-gluconate. Reaction R01541. No gene is listed for this step.
Step 3: 2-Dehydro-3-deoxy-6-phospho-D-gluconate <=> D-Glyceraldehyde 3-phosphate + Pyruvate (R05605, EC 4.1.2.55). Catalysed by 2-dehydro-3-deoxy-phosphogluconate/2-dehydro-3-deoxy-6-phosphogalactonate aldolase: FAD_0700.
Step 4: D-Glyceraldehyde 3-phosphate <=> 3-Phospho-D-glyceroyl phosphate. Reaction R01061 (FAD_0549), as in step 2 of reaction sequence 1. Alternatively: Reaction R01063 (FAD_0549), as in step 2 of reaction sequence 1.
Step 5: 3-Phospho-D-glyceroyl phosphate <=> 3-Phospho-D-glycerate. Reaction R01512 (pgk), as in step 3 of reaction sequence 1.

Reaction sequence 11 (genes listed for only part of it)
Step 1: 3-Phospho-D-glycerate => 3-Phosphonooxypyruvate. 3-Phospho-D-glycerate + NAD+ <=> 3-Phosphonooxypyruvate + NADH + H+ (R01513, EC 1.1.1.95). Catalysed by D-3-phosphoglycerate dehydrogenase / 2-oxoglutarate reductase: FAD_0117.
Step 2: 3-Phosphonooxypyruvate => O-Phospho-L-serine. Reaction R04173. No gene is listed for this step.
Step 3: O-Phospho-L-serine => L-Serine. O-Phospho-L-serine + H2O <=> L-Serine + Orthophosphate (R00582, EC 3.1.3.3). Catalysed by phosphoserine phosphatase: FAD_1135, FAD_1533.

Further reactions
3-Hydroxypropionyl-CoA => Propenoyl-CoA. 3-Hydroxypropionyl-CoA <=> Propenoyl-CoA + H2O (R03045, EC 4.2.1.116). Catalysed by 3-hydroxypropionyl-coenzyme A dehydratase: FAD_1277.
Propenoyl-CoA => Propanoyl-CoA. Propanoyl-CoA + NADP+ <=> Propenoyl-CoA + NADPH + H+ (R00919, EC 1.3.1.84). Catalysed by acryloyl-coenzyme A reductase: FAD_0007.
(R)-Methylmalonyl-CoA <=> Succinyl-CoA (R00833, EC 5.4.99.2). Catalysed by methylmalonyl-CoA mutase, N-terminal domain: FAD_0302; methylmalonyl-CoA mutase, C-terminal domain: FAD_0301.
Succinyl-CoA <=> 2-Oxoglutarate. 2 Reduced ferredoxin + Succinyl-CoA + CO2 + 2 H+ <=> 2 Oxidized ferredoxin + 2-Oxoglutarate + CoA (R01197, EC 1.2.7.11, 1.2.7.3). Catalysed by 2-oxoglutarate/2-oxoacid ferredoxin oxidoreductase subunit alpha: FAD_0567, FAD_0712; 2-oxoglutarate/2-oxoacid ferredoxin oxidoreductase subunit beta: FAD_0568, FAD_0713.
(S)-Malate <=> Pyruvate. (S)-Malate + NAD+ <=> Pyruvate + CO2 + NADH + H+ (R00214, EC 1.1.1.38). Catalysed by malate dehydrogenase (oxaloacetate-decarboxylating): FAD_0703.
Coenzyme M 7-mercaptoheptanoylthreonine-phosphate heterodisulfide => Coenzyme B + Coenzyme M. Coenzyme B + Coenzyme M + 2 Reduced ferredoxin + 2 CO2 + 2 H+ <=> Coenzyme M 7-mercaptoheptanoylthreonine-phosphate heterodisulfide + 2 Oxidized ferredoxin + 2 Formate (R11944, EC 1.8.98.6). Catalysed by formate dehydrogenase (coenzyme F420) alpha subunit: FAD_1471.
Acetate => Acetyl-CoA. ATP + Acetate + CoA <=> AMP + Diphosphate + Acetyl-CoA (R00235, EC 6.2.1.1). Catalysed by acetyl-CoA synthetase: FAD_1022.
Formate + Tetrahydrofolate => 10-Formyltetrahydrofolate. Tetrahydrofolate + Formate + ATP <=> ADP + Orthophosphate + 10-Formyltetrahydrofolate (R00943, EC 6.3.4.3). Catalysed by formate--tetrahydrofolate ligase: FAD_1543.
10-Formyltetrahydrofolate => 5,10-Methenyltetrahydrofolate. 5,10-Methenyltetrahydrofolate + H2O <=> 10-Formyltetrahydrofolate + H+ (R01655, EC 3.5.4.9). Catalysed by methylenetetrahydrofolate dehydrogenase (NADP+) / methenyltetrahydrofolate cyclohydrolase: FAD_1214.
5,10-Methenyltetrahydrofolate => 5,10-Methylenetetrahydrofolate. 5,10-Methylenetetrahydrofolate + NADP+ <=> 5,10-Methenyltetrahydrofolate + NADPH (R01220, EC 1.5.1.5). Catalysed by methylenetetrahydrofolate dehydrogenase (NADP+) / methenyltetrahydrofolate cyclohydrolase: FAD_1214.
O-Acetyl-L-serine + Hydrogen sulfide => L-Cysteine. O-Acetyl-L-serine + Hydrogen sulfide <=> L-Cysteine + Acetate (R00897, EC 2.5.1.47). Catalysed by cysteine synthase: cysK (FAD_0825).
D-Ribose 5-phosphate <=> 5-Phospho-alpha-D-ribose 1-diphosphate. ATP + D-Ribose 5-phosphate <=> AMP + 5-Phospho-alpha-D-ribose 1-diphosphate (R01049, EC 2.7.6.1). Catalysed by ribose-phosphate pyrophosphokinase: FAD_0008.
2-Oxoglutarate <=> L-Glutamate. L-Glutamate + NADP+ + H2O <=> 2-Oxoglutarate + Ammonia + NADPH + H+ (R00248, EC 1.4.1.3). Catalysed by glutamate dehydrogenase (NAD(P)+): FAD_0434.
2-Methylcitrate => (Z)-But-2-ene-1,2,3-tricarboxylate. 2-Methylcitrate <=> (Z)-But-2-ene-1,2,3-tricarboxylate + H2O (R04424, EC 4.2.1.79). Catalysed by 2-methylcitrate dehydratase: FAD_1122.
(Z)-But-2-ene-1,2,3-tricarboxylate <=> (2S,3R)-3-Hydroxybutane-1,2,3-tricarboxylate. (2S,3R)-3-Hydroxybutane-1,2,3-tricarboxylate <=> (Z)-But-2-ene-1,2,3-tricarboxylate + H2O (R04425, EC 4.2.1.99). Catalysed by aconitate hydratase A / 2-methylisocitrate dehydratase: FAD_0701.
2-Dehydro-3-deoxy-D-gluconate <=> D-Glyceraldehyde + Pyruvate (R08570, EC 4.1.2.55). Catalysed by 2-dehydro-3-deoxy-phosphogluconate/2-dehydro-3-deoxy-6-phosphogalactonate aldolase: FAD_0700.
Pyruvate => Acetyl-CoA. Pyruvate + CoA + NAD+ <=> Acetyl-CoA + CO2 + NADH + H+ (R00209, EC 1.2.1.104). Catalysed by pyruvate dehydrogenase E1 component subunit alpha: FAD_1756; pyruvate dehydrogenase E1 component subunit beta: FAD_1757; dihydrolipoyl dehydrogenase: FAD_1759; pyruvate dehydrogenase E2 component (dihydrolipoyllysine-residue acetyltransferase): FAD_1758.
(S)-3-Hydroxybutanoyl-CoA <=> Acetoacetyl-CoA. (S)-3-Hydroxybutanoyl-CoA + NADP+ <=> Acetoacetyl-CoA + NADPH + H+ (R01976, EC 1.1.1.157). Catalysed by 3-hydroxybutyryl-CoA dehydrogenase: FAD_0733, FAD_0754.
2-Oxoglutarate => Succinyl-CoA. 2-Oxoglutarate + CoA + NAD+ <=> Succinyl-CoA + CO2 + NADH + H+ (R08549, EC 1.2.1.105). Catalysed by dihydrolipoyl dehydrogenase: FAD_1759.
alpha-D-Glucose 6-phosphate <=> beta-D-Fructose 6-phosphate (R02740, EC 5.3.1.9). Catalysed by glucose/mannose-6-phosphate isomerase: FAD_0562.
L-Serine => Ammonia + Pyruvate. L-Serine <=> Pyruvate + Ammonia (R00220, EC 4.3.1.19). Catalysed by threonine dehydratase: FAD_1556.
Ammonia => Carbamoyl phosphate. ATP + Ammonia + HCO3- <=> ADP + Carbamoyl phosphate + H2O (R00150, EC 2.7.2.2). Catalysed by carbamate kinase: FAD_0067.
Formate => CO2. Formate + NAD+ <=> H+ + CO2 + NADH (R00519, EC 1.17.1.9). Catalysed by formate dehydrogenase major subunit: FAD_0903.
Formate => CO2. Formate + Coenzyme F420 <=> CO2 + Reduced coenzyme F420 (R10797, EC 1.17.98.3). Catalysed by formate dehydrogenase (coenzyme F420) alpha subunit: FAD_1471.
Links beta-D-Glucose and D-Glucono-1,5-lactone. beta-D-Glucose + NAD+ <=> D-Glucono-1,5-lactone + NADH + H+ (R01520, EC 1.1.1.47). Catalysed by glucose 1-dehydrogenase: FAD_0737.
Links beta-D-Glucose and D-Glucono-1,5-lactone. beta-D-Glucose + NADP+ <=> D-Glucono-1,5-lactone + NADPH + H+ (R01521, EC 1.1.1.47). Catalysed by glucose 1-dehydrogenase: FAD_0737.
D-Glucose + NADP+ <=> D-Glucono-1,5-lactone + NADPH + H+ (R07147, EC 1.1.1.359, 1.1.1.360). Catalysed by glucose/galactose 1-dehydrogenase (NADP+): FAD_1215; aldose 1-dehydrogenase [NAD(P)+]: FAD_1034.

Other genes on the map
FAD_1121: carboxyvinyl-carboxyphosphonate phosphorylmutase [K03417; EC 4.1.3.30]

This pathway is Carbon metabolism - Ferroplasma acidiphilum.
KEGG pathway fai01200
Class: Pathway map

Carbon metabolism is the most basic aspect of life. This map presents an overall view of central carbon metabolism, where the number of carbons is shown for each compound denoted by a circle, excluding a cofactor (CoA, CoM, THF, or THMPT) that is replaced by an asterisk. The map contains carbon utilization pathways of glycolysis (map00010), pentose phosphate pathway (map00030), and citrate cycle (map00020), and six known carbon fixation pathways (map00710 and map00720) as well as some pathways of methane metabolism (map00680). The six carbon fixation pathways are: (1) reductive pentose phosphate cycle (Calvin cycle) in plants and cyanobacteria that perform oxygenic photosynthesis, (2) reductive citrate cycle in photosynthetic green sulfur bacteria and some chemolithoautotrophs, (3) 3-hydroxypropionate bi-cycle in photosynthetic green nonsulfur bacteria, two variants of 4-hydroxybutyrate pathways in Crenarchaeota called (4) hydroxypropionate-hydroxybutyrate cycle and (5) dicarboxylate-hydroxybutyrate cycle, and (6) reductive acetyl-CoA pathway in methanogenic bacteria.

Modules complete in this genome
Citrate cycle, first carbon oxidation, oxaloacetate => 2-oxoglutarate (M00010)
Glycolysis, core module involving three-carbon compounds (M00002)
PRPP biosynthesis, ribose-5P => PRPP (M00005)
Pentose phosphate pathway, non-oxidative phase, fructose-6P => ribose-5P (M00007)
Glycine cleavage system (M00621)
CAM (Crassulacean acid metabolism), dark (M00168)
Pyruvate oxidation, pyruvate => acetyl-CoA (M00307)
